Pathway: Sulfur cycle - Flagellimonas alginilytica
KEGG pathway faj01320
Organism: Flagellimonas alginilytica (Prokaryotes > Bacteria > Bacteroidota > Flagellimonas)
Genes are placed on KEGG's reference pathway by orthology. The organism may not use every step.
Only part of this genome's gene assignments is listed here.
Class: Pathway map

Reactions:
  Sulfate => Adenylyl sulfate. ATP + Sulfate <=> Diphosphate + Adenylyl sulfate (R00529, EC 2.7.7.4). Catalysed by sulfate adenylyltransferase subunit 1: cysN (ABTP35_06875); sulfate adenylyltransferase subunit 2: cysD (ABTP35_06870).
  Adenylyl sulfate => 3'-Phosphoadenylyl sulfate. ATP + Adenylyl sulfate <=> ADP + 3'-Phosphoadenylyl sulfate (R00509, EC 2.7.1.25). Catalysed by adenylylsulfate kinase: cysC (ABTP35_06865).
